Path2Models BMID000000142425: C5-Branched dibasic acid metabolism
Organism: Calothrix sp. PCC 6303
5 reactions and 9 genes.
The model assigns no subsystems; reactions are grouped by the KEGG pathway of their KEGG reaction, so a group may be only a fragment of its pathway. Arrows are two-way because the pipeline did not curate directions.

1. R03898 (MNXR15483_i), EC 4.2.1.35
   H2O + citraconate(2-) ⇌ D-erythro-3-methylmalate(2-)  (intracellular)
   Genes: Cal6303_3644 or Cal6303_3645

2. (2R,3S)-3-methylmalate:NAD+ oxidoreductase (MNXR14719_i), EC 1.1.1.85, 1.1.1.n5
   NADH(2-) + CO(2) + 2-oxobutanoate ⇌ D-erythro-3-methylmalate(2-) + NAD(+)  (intracellular)
   Genes: Cal6303_4314

3. (R)-2-Methylmalate hydro-lyase (MNXR7636_i), EC 4.2.1.35
   H2O + citraconate(2-) ⇌ D-citramalate(2-)  (intracellular)
   Genes: Cal6303_3644 or Cal6303_3645

4. pyruvate:pyruvate acetaldehydetransferase (decarboxylating) (MNXR392_i), EC 2.2.1.6, 4.1.3.18
   H(+) + 2 pyruvate ⇌ CO(2) + 2-acetyllactate  (intracellular)
   Genes: Cal6303_1092 or Cal6303_3279 or Cal6303_3371 or Cal6303_3809

5. Itaconate:CoA ligase (ADP-forming) (MNXR3139_i), EC 6.2.1.5
   CoA + itaconate(2-) + ATP ⇌ itaconyl-CoA(5-) + ADP + phosphate  (intracellular)
   Genes: Cal6303_4533 or Cal6303_4534